GCA_003479805.1 (dienerlab/2026_strain_course): glycine betaine degradation I
Organism: an organism or community that the file does not name
3 reactions and 1 gene.

reaction | equation | compartment | EC | gene rule | PMID
rxn44493_c0: 2-iminopropanoate deaminase | H2O + 2-iminiopropanoate → NH3 + Pyruvate | cytosol | 3.5.99.10 | - | -
rxn00692_c0: 5,10-Methylenetetrahydrofolate:glycine hydroxymethyltransferase | H2O + Glycine + 5-10-Methylenetetrahydrofolate ⇌ L-Serine + Tetrahydrofolate | cytosol | 2.1.2.1 | QUHV01000003_1_18 | -
rxn15964_c0: 5,10-methylenetetrahydromethanopterin:glycine hydroxymethyltransferase | L-Serine + H4MPT → H2O + Glycine + 5,10-Methylenetetrahydromethanopterin | cytosol | 2.1.2.1 | QUHV01000003_1_18 | - Closed in the default model.